Cardiolipin Biosynthesis CL(16:0/16:0/i-18:0/i-20:0) (SMP0223564)

Organism: Homo sapiens
Category: Metabolite Pathway / Metabolic

Description:
Cardiolipin (CL) is an important component of the inner mitochondrial membrane where it constitutes about 20% of the total lipid composition. It is essential for the optimal function of numerous enzymes that are involved in mitochondrial energy metabolism (Wikipedia). Cardiolipin biosynthesis occurs mainly in the mitochondria, but there also exists an alternative synthesis route for CDP-diacylglycerol that takes place in the endoplasmic reticulum. This second route may supplement this pathway. All membrane-localized enzymes are coloured dark green in the image. First, dihydroxyacetone phosphate (or glycerone phosphate) from glycolysis is used by the cytosolic enzyme glycerol-3-phosphate dehydrogenase [NAD(+)] to synthesize sn-glycerol 3-phosphate. Second, the mitochondrial outer membrane enzyme glycerol-3-phosphate acyltransferase esterifies an acyl-group to the sn-1 position of sn-glycerol 3-phosphate to form 1-acyl-sn-glycerol 3-phosphate (lysophosphatidic acid or LPA). Third, the enzyme 1-acyl-sn-glycerol-3-phosphate acyltransferase converts LPA into phosphatidic acid (PA or 1,2-diacyl-sn-glycerol 3-phosphate) by esterifying an acyl-group to the sn-2 position of the glycerol backbone. PA is then transferred to the inner mitochondrial membrane to continue cardiolipin synthesis. Fourth, magnesium-dependent phosphatidate cytidylyltransferase catalyzes the conversion of PA into CDP-diacylglycerol. Fifth, CDP-diacylglycerol--glycerol-3-phosphate 3-phosphatidyltransferase synthesizes phosphatidylglycerophosphate (PGP). Sixth, phosphatidylglycerophosphatase and protein-tyrosine phosphatase dephosphorylates PGP to form phosphatidylglycerol (PG). Last, cardiolipin synthase catalyzes the synthesis of cardiolipin by transferring a phosphatidyl group from a second CDP-diacylglycerol to PG. It requires a divalent metal cation cofactor.

Proteins:
Glycerol-3-phosphate dehydrogenase [NAD(+)], cytoplasmic (GPD1, P21695); 1-Acyl-sn-glycerol-3-phosphate acyltransferase epsilon (AGPAT5, Q9NUQ2); Phosphatidate cytidylyltransferase 2 (CDS2, O95674); CDP-diacylglycerol--glycerol-3-phosphate 3-phosphatidyltransferase, mitochondrial (PGS1, Q32NB8); Phosphatidylglycerophosphatase and protein-tyrosine phosphatase 1 (PTPMT1, Q8WUK0); Cardiolipin synthase (CRLS1, Q9UJA2); Glycerol-3-phosphate acyltransferase

Genes in the diagram:
GPAM

Metabolites:
CDP-DG(14:0/14:0); CDP-DG(16:0/14:0); Coenzyme A; Cytidine monophosphate; Cytidine triphosphate; Dihydroxyacetone phosphate; Glycerol 3-phosphate; Hydrogen Ion; LysoPA(16:0/0:0); NAD; NADH; Oleoyl-CoA; PA(16:0/14:0); PG(16:0/16:0); PGP(16:0/14:0); Phosphate; Pyrophosphate; Tetradecanoyl-CoA ; Water

Reactions among these elements:
1. Dihydroxyacetone phosphate + NADH => Glycerol 3-phosphate + NAD; catalysed by Glycerol-3-phosphate dehydrogenase [NAD(+)], cytoplasmic (GPD1)

References:
PMID 16678169, PMID 21173190, PMID 22409430, PMID 16460752, PMID 24549054, PMID 7772607, PMID 14702039, PMID 17974005